De Novo Triacylglycerol Biosynthesis TG(20:0/24:1(15Z)/22:1(13Z)) (SMP0152818)

Organism: Bos taurus
Category: Metabolite Pathway / Metabolic
Propagated by homology from SMP0019189

Description:
A triglyceride (TG, triacylglycerol, TAG, or triacylglyceride) is an ester derived from glycerol and three fatty acids. Triglycerides are the main constituents of body fat in humans and other animals, as well as vegetable fat. They are also present in the blood to enable the bidirectional transference of adipose fat and blood glucose from the liver, and are a major component of human skin oils. (Wikipedia) De novo biosynthesis of triglycerides is also known as the phosphatidic acid pathway, and it is mainly associated with the liver and adipose tissue. All membrane-localized enzymes are coloured dark green in the image. First, dihydroxyacetone phosphate (or glycerone phosphate) from glycolysis is used by the cytosolic enzyme glycerol-3-phosphate dehydrogenase [NAD(+)] to synthesize sn-glycerol 3-phosphate. Second, the mitochondrial outer membrane enzyme glycerol-3-phosphate acyltransferase esterifies an acyl-group to the sn-1 position of sn-glycerol 3-phosphate to form 1-acyl-sn-glycerol 3-phosphate (lysophosphatidic acid or LPA). The next three steps are localized to the endoplasmic reticulum membrane. The enzyme 1-acyl-sn-glycerol-3-phosphate acyltransferase converts LPA into phosphatidic acid (1,2-diacyl-sn-glycerol 3-phosphate) by esterifying an acyl-group to the sn-2 position of the glycerol backbone. Next, magnesium-dependent phosphatidate phosphatase catalyzes the conversion of phosphatidic acid into diacylglycerol. Last, the enzyme diacylglycerol O-acyltransferase synthesizes triacylglycerol from diacylglycerol and a fatty acyl-CoA.

Reactions among these elements:
1. Dihydroxyacetone phosphate + NADH => Glycerol 3-phosphate + NAD; catalyst: Glycerol-3-phosphate dehydrogenase [NAD(+)], cytoplasmic (GPD1)
2. Eicosanoyl-CoA + Glycerol 3-phosphate => Coenzyme A + LysoPA(20:0/0:0); catalyst: Glycerol-3-phosphate acyltransferase (GNPAT)
3. LysoPA(20:0/0:0) + Nervonoyl-CoA => Coenzyme A + PA(20:0/24:1(15Z)); catalyst: 1-Acyl-sn-glycerol-3-phosphate acyltransferase (AGPAT1)
4. PA(20:0/24:1(15Z)) + Water => DG(20:0/24:1(15Z)/0:0) + Phosphate; catalyst: Phosphatidate phosphatase
5. DG(20:0/24:1(15Z)/0:0) + Erucoyl-CoA => TG(20:0/24:1(15Z)/22:1(13Z)) + Coenzyme A; catalyst: Diacylglycerol O-acyltransferase

Proteins:
Glycerol-3-phosphate dehydrogenase [NAD(+)], cytoplasmic (GPD1, Q5EA88)

Metabolites:
Coenzyme A; DG(20:0/24:1(15Z)/0:0); Dihydroxyacetone phosphate; Eicosanoyl-CoA; Erucoyl-CoA; Glycerol 3-phosphate; Hydrogen Ion; LysoPA(20:0/0:0); NAD; NADH; Nervonoyl-CoA; PA(20:0/24:1(15Z)); Phosphate; TG(20:0/24:1(15Z)/22:1(13Z)); Water

References:
PMID 16305752, PMID 16276094, PMID 11860120, PMID 19393038, PMID 11827942, PMID 12077321